EMBL GEMs Prevotella ruminicola 23 Bryant 23: Lysine biosynthesis
Organism: Prevotella ruminicola 23 Bryant 23
4 reactions and 3 genes.
The model file names no subsystems; reactions are grouped by the subsystem or pathway that their identifiers have in BiGG, VMH, KEGG or MetaCyc, so a group may be only a fragment of its pathway.

- 2,3-Dihydrodipicolinate + H+ + NADH <-> NAD+ + 2,3,4,5-Tetrahydrodipicolinate in the cytosol. Dihydrodipicolinate reductase (NADH) reversible (EC 1.3.1.26), encoded by dapB.
- Acetyl-CoA + H2O + 2,3,4,5-Tetrahydrodipicolinate -> CoA + N-Acetyl-L-2-amino-6-oxopimelate in the cytosol. L-2,3,4,5-tetrahydrodipicolinate N2-acetyltransferase (EC 2.3.1.89), encoded by PRU_RS07425.
- L-Glutamate + N-Acetyl-L-2-amino-6-oxopimelate <-> 2-Oxoglutarate + N6-Acetyl-LL-2,6-diaminoheptanedioate in the cytosol. E N-acetyl-L,L-diaminopimelate aminotransferase (EC 2.6.1.-), encoded by PRU_RS11340.
- H2O + N6-Acetyl-LL-2,6-diaminoheptanedioate <-> LL-2,6-Diaminoheptanedioate + Acetate in the cytosol. N-acetyl-L,L-diaminopimelate deacetylase (EC 3.5.1.47), no gene assigned.